heme b biosynthesis I (aerobic) in Isoalcanivorax pacificus
Subsystem of Alcanivorax-pacificus (paromita98/RECONSTRUCTION-OF-GENOME-SCALE-METABOLIC-MODEL), a genome-scale metabolic model of Isoalcanivorax pacificus. It holds 7 reactions and 2 genes.

1. Uroporphyrinogen-III carboxy-lyase (rxn02288_c0), EC 4.1.1.37
   4 H+ + UroporphyrinogenIII -> 4 CO2 + CoproporphyrinogenIII  (cytosol)
   Genes: NZ_CP004387_1_363109_364149

2. Coproporphyrinogen:oxygen oxidoreductase(decarboxylating) (rxn02303_c0), EC 1.3.3.3
   2 H+ + O2 + CoproporphyrinogenIII -> 2 H2O + 2 CO2 + ProtoporphyrinogenIX  (cytosol)
   Genes: NZ_CP004387_1_35030_35935

3. Protoporphyrinogen-IX:oxygen oxidoreductase (rxn02304_c0), EC 1.3.3.4
   3 O2 + 2 ProtoporphyrinogenIX -> 6 H2O + 2 Protoporphyrin  (cytosol)

4. protoporphyrinogen oxidase (aerobic) (rxn09179_c0), EC 1.3.3.4
   1.5 O2 + ProtoporphyrinogenIX -> 3 H2O + Protoporphyrin  (cytosol)

5. protoporphyrinogen oxidase (anaerobic) (rxn09180_c0), EC 1.3.3.4
   3 Fumarate + ProtoporphyrinogenIX -> 3 Succinate + Protoporphyrin  (cytosol)

6. coproporphyrinogen oxidase (rxn12220_c0), EC 1.3.3.3
   2 H+ + 2 O2 + CoproporphyrinogenIII -> 2 CO2 + 2 H2O2 + ProtoporphyrinogenIX  (cytosol)
   Genes: NZ_CP004387_1_35030_35935

7. Uroporphyrinogen I carboxy-lyase (rxn03384_c0), EC 4.1.1.37
   4 H+ + UroporphyrinogenI -> 4 CO2 + CoproporphyrinogenI  (cytosol)
   Genes: NZ_CP004387_1_363109_364149

Genes: NZ_CP004387_1_363109_364149, NZ_CP004387_1_35030_35935